Glycolysis/gluconeogenesis in Salmonella enterica subsp enterica serovar Enteritidis str SL913
Subsystem of AGORA2 Salmonella enterica subsp enterica serovar Enteritidis str SL913, a genome-scale metabolic model of Salmonella enterica subsp enterica serovar Enteritidis str SL913, version 2.01. It holds 38 reactions and 63 genes.

- Water + Salicin 6-phosphate -> 2-(Hydroxymethyl)phenol + D-Glucose 6-phosphate in the cytosol. 6-phospho-beta-glucosidase (EC 3.2.1.86), encoded by WP_001230141.1 or WP_000078780.1 or WP_001270471.1 or SEEEL913_RS34885.
- D-Glucose 6-phosphate <-> beta-D-glucose 6-phosphate in the cytosol. alpha-D-Glucose 6-phosphate ketol-isomerase (EC 5.3.1.9), encoded by WP_000790036.1 or SEEEL913_RS25930.
- beta-D-glucose 6-phosphate <-> D-Fructose 6-phosphate in the cytosol. beta-D-Glucose 6-phosphate ketol-isomerase (EC 5.3.1.9), encoded by WP_000790036.1 or SEEEL913_RS25930.
- ATP + D-Fructose 6-phosphate -> ADP + D-Fructose 1,6-bisphosphate + proton in the cytosol. Phosphofructokinase (EC 2.7.1.11), encoded by 925133.3.2122_23.peg or 925133.3.873_22.peg.
- D-Fructose 1,6-bisphosphate <-> Dihydroxyacetone phosphate + Glyceraldehyde 3-phosphate in the cytosol. Fructose-Bisphosphate Aldolase (EC 4.1.2.13), encoded by 925133.3.2340_5.peg or 925133.3.3571_4.peg.
- Dihydroxyacetone phosphate <-> Glyceraldehyde 3-phosphate in the cytosol. Triose-Phosphate Isomerase (EC 5.3.1.1), encoded by 925133.3.893_45.peg.
- Glyceraldehyde 3-phosphate + Nicotinamide adenine dinucleotide + hydrogenphosphate <-> 3-Phospho-D-glyceroyl phosphate + proton + Nicotinamide adenine dinucleotide - reduced in the cytosol. Glyceraldehyde-3-Phosphate Dehydrogenase (EC 1.2.1.12, 1.2.1.59), no gene assigned.
- 3-Phospho-D-glyceroyl phosphate + Water -> 3-Phospho-D-glycerate + proton + hydrogenphosphate in the cytosol. Acylphosphatase (EC 3.6.1.7), encoded by SEEEL913_RS44195.
- 3-Phospho-D-glycerate + ATP <-> 3-Phospho-D-glyceroyl phosphate + ADP in the cytosol. Phosphoglycerate Kinase (EC 2.7.2.3), encoded by 925133.3.2339_30.peg.
- 3-Phospho-D-glyceroyl phosphate <-> 2,3-bisphosphonato-D-glycerate(5-) + proton in the cytosol. Diphosphoglyceromutase (EC 5.4.2.4), encoded by WP_001103643.1 or SEEEL913_RS40620 or SEEEL913_RS40730.
- Glyceraldehyde 3-phosphate + Nicotinamide adenine dinucleotide phosphate + hydrogenphosphate <-> 3-Phospho-D-glyceroyl phosphate + proton + Nicotinamide adenine dinucleotide phosphate - reduced in the cytosol. D-Glyceraldehyde-3-phosphate:NADP+ oxidoreductase(phosphorylating) (EC 1.2.1.13, 1.2.1.59), encoded by 925133.3.1675_12.peg or 925133.3.3328_12.peg.
- D-Glycerate 2-phosphate <-> 3-Phospho-D-glycerate in the cytosol. Phosphoglycerate Mutase (EC 5.4.2.1, 5.4.2.11, 5.4.2.12), encoded by 925133.3.1707_33.peg or 925133.3.3396_33.peg or 925133.3.376_34.peg.
- D-Fructose 1,6-bisphosphate + Water -> D-Fructose 6-phosphate + hydrogenphosphate in the cytosol. Fructose-Bisphosphatase (EC 3.1.3.11), encoded by 925133.3.2679_8.peg or 925133.3.897_10.peg.
- D-Glucose 6-phosphate <-> D-Fructose 6-phosphate in the cytosol. Glucose-6-Phosphate Isomerase (EC 5.3.1.9), encoded by 925133.3.416_27.peg.
- D-Glucose 1-phosphate <-> D-Glucose 6-phosphate in the cytosol. Phosphoglucomutase (EC 5.4.2.2, 5.4.2.5, 5.4.2.8), encoded by SEEEL913_RS38415.
- Water + Salicin 6-phosphate -> 2-(Hydroxymethyl)phenol + beta-D-glucose 6-phosphate in the cytosol. Salicin 6 phosphate glucohydrolase (EC 3.2.1.86), encoded by (WP_001270471.1 or WP_000078780.1 or SEEEL913_RS34885 or WP_001230141.1) or (WP_001270471.1 or WP_000078780.1 or SEEEL913_RS34885 or WP_001230141.1).
- Arbutin 6-phosphate + Water -> D-Glucose 6-phosphate + Hydroquinone in the cytosol. Arbutin 6-phosphate glucohydrolase (EC 3.2.1.86), encoded by SEEEL913_RS34885 or WP_000078780.1 or WP_001270471.1 or WP_001230141.1.
- Arbutin 6-phosphate + Water -> beta-D-glucose 6-phosphate + Hydroquinone in the cytosol. Arbutin 6-phosphate glucohydrolase (EC 3.2.1.86), encoded by (WP_001230141.1 or SEEEL913_RS34885 or WP_000078780.1 or WP_001270471.1) or (WP_001230141.1 or WP_000078780.1 or WP_001270471.1 or SEEEL913_RS34885).
- Ethanol + Nicotinamide adenine dinucleotide <-> Acetaldehyde + proton + Nicotinamide adenine dinucleotide - reduced in the cytosol. alcohol dehydrogenase (ethanol) (EC 1.1.1.1, 1.1.1.71), encoded by (WP_000645184.1 or SEEEL913_RS30580 or SEEEL913_RS31580 or WP_000152558.1 or WP_000864924.1 or SEEEL913_RS36620) or (WP_000645184.1 or SEEEL913_RS30580 or SEEEL913_RS31580 or WP_000152558.1 or WP_000864924.1 or SEEEL913_RS36620).
- Acetaldehyde + Water + Nicotinamide adenine dinucleotide -> Acetate + 2 proton + Nicotinamide adenine dinucleotide - reduced in the cytosol. Aldehyde Dehydrogenase (Acetaldehyde, NAD) (EC 1.2.1.3, 1.2.1.5), encoded by WP_001097684.1 or SEEEL913_RS34500 or WP_000153505.1 or WP_001286397.1 or WP_000183988.1.
- Acetate + ATP + Coenzyme A -> Acetyl-CoA + AMP + Diphosphate in the cytosol. Acetyl Coenzyme A Synthetase (EC 6.2.1.1), encoded by WP_000083871.1 or SEEEL913_RS26185.
- S-Acetyldihydrolipoamide + Coenzyme A <-> Acetyl-CoA + dihydrolipoamide in the cytosol. pyruvate dehydrogenase (dihydrolipoamide) reversible (EC 2.3.1.12), encoded by SEEEL913_RS41500.
- dihydrolipoamide + Nicotinamide adenine dinucleotide -> proton + lipoamide + Nicotinamide adenine dinucleotide - reduced in the cytosol. pyruvate dehydrogenase (dihydrolipoamide dehydrogenase) (EC 1.8.1.4), encoded by SEEEL913_RS37785 or WP_000972965.1.
- Acetaldehyde + Thiamine diphosphate <-> Hydroxy ethyl Thiamin diphosphate in the cytosol. Thiamin diphosphate carboxylase, encoded by SEEEL913_RS36760 or SEEEL913_RS36760.
- D-Glyceraldehyde + Water + Nicotinamide adenine dinucleotide -> D-glycerate + 2 proton + Nicotinamide adenine dinucleotide - reduced in the cytosol. aldehyde dehydrogenase D glyceraldehyde NAD, encoded by WP_001286397.1 or WP_000183988.1 or WP_001097684.1 or WP_000153505.1 or SEEEL913_RS34500.
- 6-Phospho-beta-D-glucosyl-(1,4)-D-glucose + Water -> D-Glucose 6-phosphate + D-glucose in the cytosol. 6-phospho-beta-glucosidase (EC 3.2.1.86), encoded by (WP_001230141.1 or WP_000078780.1 or WP_001270471.1 or SEEEL913_RS34885) or (WP_001270471.1 or WP_000078780.1 or SEEEL913_RS34885 or WP_001230141.1).
- beta D-glucose <-> D-glucose in the cytosol. aldose 1-epimerase (glucose), reversible (EC 5.1.3.3), encoded by (SEEEL913_RS31930 or WP_001675324.1) or SEEEL913_RS31945.
- ATP + D-glucose -> ADP + D-Glucose 6-phosphate + proton in the cytosol. Hexokinase (D-Glucose:ATP) (EC 2.7.1.1, 2.7.1.2), encoded by WP_000170380.1 or SEEEL913_RS36770.
- D-Glycerate 2-phosphate <-> Water + Phosphoenolpyruvate in the cytosol. Enolase (EC 4.2.1.11), encoded by 925133.3.2471_3.peg.
- ADP + proton + Phosphoenolpyruvate -> ATP + Pyruvate in the cytosol. Pyruvate Kinase (EC 2.7.1.40), encoded by 925133.3.3930_36.peg or 925133.3.4521_36.peg.
- L-lactate + Nicotinamide adenine dinucleotide <-> proton + Nicotinamide adenine dinucleotide - reduced + Pyruvate in the cytosol. L-Lactate Dehydrogenase (EC 1.1.1.27), encoded by SEEEL913_RS25795 or SEEEL913_RS25795.
- ATP + Water + Pyruvate -> AMP + 2 proton + Phosphoenolpyruvate + hydrogenphosphate in the cytosol. phosphoenolpyruvate synthase (EC 2.7.9.2), encoded by SEEEL913_RS33900 or WP_000069336.1.
- ATP + D-Fructose 1-phosphate -> ADP + D-Fructose 1,6-bisphosphate + proton in the cytosol. fructose-1-phosphate kinase (EC 2.7.1.56), encoded by ((SEEEL913_RS40130 or WP_000091249.1) and unknown gene) or (SEEEL913_RS31935 or WP_001049364.1).
- D-Glucose 1-phosphate + Water -> D-glucose + hydrogenphosphate in the cytosol. Glucose-1-phosphatase, irreversible, encoded by WP_000965695.1.
- ATP + D-Glucose 1-phosphate + proton -> ADP alpha-D-glucoside(2-) + Diphosphate in the cytosol. glucose-1-phosphate adenylyltransferase (EC 2.7.7.27), encoded by (WP_000253995.1 or SEEEL913_RS30060) and unknown gene.
- ATP + beta D-glucose -> ADP + beta-D-glucose 6-phosphate + proton in the cytosol. ATPD-glucose 6-phosphotransferase (EC 2.7.1.1), encoded by SEEEL913_RS36770 or WP_000170380.1.
- 3-Phospho-D-erythronate <-> Water + Phosphoenol-4-deoxy-3-tetrulosonate in the cytosol. 3-Phospho-D-erythronate hydro-lyase, encoded by WP_001255563.1 or SEEEL913_RS37275.
- ATP + D-Tagatose 6-phosphate -> ADP + proton + D-Tagatose 1,6-biphosphate in the cytosol. Phosphofructokinase (EC 2.7.1.11), encoded by ((WP_000091249.1 or SEEEL913_RS40130) and unknown gene) or SEEEL913_RS28030 or (SEEEL913_RS31935 or WP_001049364.1).

Genes: WP_001230141.1, WP_000078780.1, WP_001270471.1, SEEEL913_RS34885, WP_000083871.1, SEEEL913_RS26185, SEEEL913_RS44195, WP_000645184.1, SEEEL913_RS30580, SEEEL913_RS31580, WP_000152558.1, WP_000864924.1, SEEEL913_RS36620, WP_001097684.1, SEEEL913_RS34500, WP_000153505.1, WP_001286397.1, WP_000183988.1, WP_001103643.1, SEEEL913_RS40620, SEEEL913_RS40730, 925133.3.2471_3.peg, 925133.3.2340_5.peg, 925133.3.3571_4.peg, 925133.3.2679_8.peg, 925133.3.897_10.peg, SEEEL913_RS40130, WP_000091249.1, SEEEL913_RS31935, WP_001049364.1, WP_000965695.1, WP_000790036.1, SEEEL913_RS25930, SEEEL913_RS31930, WP_001675324.1, SEEEL913_RS31945, 925133.3.1675_12.peg, 925133.3.3328_12.peg, WP_000253995.1, SEEEL913_RS30060, WP_000170380.1, SEEEL913_RS36770, SEEEL913_RS25795, SEEEL913_RS41500, SEEEL913_RS37785, WP_000972965.1, WP_001255563.1, SEEEL913_RS37275, 925133.3.2122_23.peg, 925133.3.873_22.peg, SEEEL913_RS28030, 925133.3.416_27.peg, 925133.3.2339_30.peg, 925133.3.1707_33.peg, 925133.3.3396_33.peg, 925133.3.376_34.peg, SEEEL913_RS38415, SEEEL913_RS33900, WP_000069336.1, 925133.3.3930_36.peg, 925133.3.4521_36.peg, SEEEL913_RS36760, 925133.3.893_45.peg